B_producta (DriesClose/Validation-PaRMMoSaHN): tetradecanoate biosynthesis (mitochondria)
Organism: an organism or community that the file does not name
53 reactions and 10 genes.

1. (3R)-3-Hydroxybutanoyl-[acyl-carrier-protein] hydro-lyase (rxn05329_c0), EC 4.2.1.59, 4.2.1.58, 4.2.1.60, 4.2.1.61
   (R)-3-Hydroxybutanoyl-[acyl-carrier protein] → H2O + But-2-enoyl-[acyl-carrier protein]  (cytosol)
   Genes: OCPOBL_03340

2. 3-hydroxyacyl-[acyl-carrier-protein] dehydratase (n-C4:0) (rxn07981_c0), EC 4.2.1.59, 4.2.1.58, 4.2.1.60, 4.2.1.61
   (R)-3-Hydroxyacyl-[acyl-carrier protein] ⇌ H2O + But-2-enoyl-[acyl-carrier protein]  (cytosol)
   Genes: OCPOBL_03340

3. (3R)-3-Hydroxybutanoyl-[acyl-carrier-protein] hydro-lyase (rxn05330_c0), EC 2.3.1.86
   D-3-Hydroxyhexanoyl-[acp] ⇌ H2O + (2E)-Hexenoyl-[acp]  (cytosol)
   Genes: OCPOBL_03340 or OCPOBL_15085 or OCPOBL_27065

4. Hexanoyl-[acyl-carrier protein]:oxoacyl- and enoyl-reducing and thioester-hydrolysing) (rxn05357_c0), EC 2.3.1.86, 2.3.1.85
   H+ + NADPH + (2E)-Hexenoyl-[acp] → NADP + Hexanoyl-ACP  (cytosol)
   Genes: OCPOBL_15085 or OCPOBL_27065

5. hexanoyl-[acyl-carrier protein]:malonyl-[acyl-carrier-protein] C-acyltransferase (decarboxylating) (rxn05350_c0), EC 2.3.1.179, 2.3.1.41
   H+ + Hexanoyl-ACP + Malonyl-acyl-carrierprotein- → CO2 + 3-oxooctanoyl-acp + ACP  (cytosol)
   Genes: OCPOBL_03330 or OCPOBL_12785 or OCPOBL_15085 or OCPOBL_27065

6. (3R)-3-Hydroxyoctanoyl-[acyl-carrier-protein]:NADP+ oxidoreductase (rxn05341_c0), EC 2.3.1.86
   NADP + (R)-3-Hydroxyoctanoyl-[acyl-carrier protein] ⇌ H+ + NADPH + 3-oxooctanoyl-acp  (cytosol)
   Genes: OCPOBL_15085 or OCPOBL_15240 or OCPOBL_21570 or OCPOBL_27065

7. (3R)-3-Hydroxypalmitoyl-[acyl-carrier-protein] hydro-lyase (rxn05332_c0), EC 2.3.1.86
   R-3-hydroxypalmitoyl-acyl-carrierprotein- ⇌ H2O + (2E)-Hexadecenoyl-[acp]  (cytosol)
   Genes: OCPOBL_03340 or OCPOBL_15085 or OCPOBL_27065

8. trans hexadecenoyl-[acp] reductase (NADPH, B-specific) (rxn08393_c0), EC 1.3.1.10, 1.3.1.104, 1.3.1.39
   H+ + NADPH + (2E)-Hexadecenoyl-[acp] ⇌ NADP + Palmitoyl-ACP  (cytosol)

9. 3-oxoacyl-[acyl-carrier-protein] synthase (n-C18:0) (rxn08001_c0), EC 2.3.1.179, 2.3.1.41
   H+ + Malonyl-acyl-carrierprotein- + Palmitoyl-ACP → CO2 + ACP + 3-Oxooctadecanoyl-[acyl-carrier protein]  (cytosol)
   Genes: OCPOBL_03330

10. 3-oxoacyl-[acyl-carrier-protein] reductase (n-C18:0) (rxn07992_c0), EC 1.1.1.100
   H+ + NADPH + 3-Oxooctadecanoyl-[acyl-carrier protein] ⇌ NADP + R-3-Hydroxyoctadecanoyl-acyl-carrierprotein-  (cytosol)
   Genes: OCPOBL_15240 or OCPOBL_21570

11. 3-hydroxyacyl-[acyl-carrier-protein] dehydratase (n-C18:0) (rxn07979_c0), EC 4.2.1.59, 4.2.1.58, 4.2.1.60, 4.2.1.61
   R-3-Hydroxyoctadecanoyl-acyl-carrierprotein- → H2O + trans-octadec-2-enoyl-[acyl-carrier protein]  (cytosol)
   Genes: OCPOBL_03340

12. (3R)-3-Hydroxybutanoyl-[acyl-carrier-protein] hydro-lyase (rxn05334_c0), EC 2.3.1.86
   (R)-3-Hydroxyoctanoyl-[acyl-carrier protein] → H2O + (2E)-Octenoyl-[acp]  (cytosol)
   Genes: OCPOBL_03340 or OCPOBL_15085 or OCPOBL_27065

13. Octanoyl-[acyl-carrier protein]:malonyl-CoA C-acyltransferase(decarboxylating, oxoacyl- and enoyl-reducing and thioester-hydrolysing) (rxn05352_c0), EC 2.3.1.86, 2.3.1.85
   H+ + NADPH + (2E)-Octenoyl-[acp] → NADP + Octanoyl-ACP  (cytosol)
   Genes: OCPOBL_15085 or OCPOBL_27065

14. Octanoyl-[acyl-carrier protein]:malonyl-[acyl-carrier-protein] C-acyltransferase (decarboxylating) (rxn05343_c0), EC 2.3.1.179, 2.3.1.41
   H+ + Octanoyl-ACP + Malonyl-acyl-carrierprotein- → CO2 + 3-oxodecanoyl-acp + ACP  (cytosol)
   Genes: OCPOBL_03330 or OCPOBL_12785 or OCPOBL_15085 or OCPOBL_27065

15. (3R)-3-Hydroxydecanoyl-[acyl-carrier-protein]:NADP+ oxidoreductase (rxn05338_c0), EC 2.3.1.86
   H+ + NADPH + 3-oxodecanoyl-acp → NADP + (R)-3-Hydroxydecanoyl-[acyl-carrier protein]  (cytosol)
   Genes: OCPOBL_15085 or OCPOBL_15240 or OCPOBL_21570 or OCPOBL_27065

16. (3R)-3-Hydroxybutanoyl-[acyl-carrier-protein] hydro-lyase (rxn05333_c0), EC 2.3.1.86
   (R)-3-Hydroxydecanoyl-[acyl-carrier protein] ⇌ H2O + (2E)-Decenoyl-[acp]  (cytosol)
   Genes: OCPOBL_03340 or OCPOBL_15085 or OCPOBL_27065

17. fatty-acyl-ACP hydrolase (rxn08438_c0), EC 3.1.2.14
   H2O + Octanoyl-ACP → H+ + ACP + octanoate  (cytosol)

18. (3R)-3-Hydroxypalmitoyl-[acyl-carrier-protein] hydro-lyase (rxn05335_c0), EC 2.3.1.86
   HMA ⇌ H2O + (2E)-Tetradecenoyl-[acp]  (cytosol)
   Genes: OCPOBL_03340 or OCPOBL_15085 or OCPOBL_27065

19. (3R)-3-Hydroxypalmitoyl-[acyl-carrier-protein]:NADP+ oxidoreductase (rxn05336_c0), EC 2.3.1.86
   NADP + R-3-hydroxypalmitoyl-acyl-carrierprotein- ⇌ H+ + NADPH + 3-oxohexadecanoyl-acp  (cytosol)
   Genes: OCPOBL_15085 or OCPOBL_15240 or OCPOBL_21570 or OCPOBL_27065

20. (3R)-3-Hydroxyhexanoyl-[acyl-carrier-protein]:NADP+ oxidoreductase (rxn05337_c0), EC 2.3.1.86
   NADP + D-3-Hydroxyhexanoyl-[acp] ⇌ H+ + NADPH + 3-Oxohexanoyl-[acp]  (cytosol)
   Genes: OCPOBL_15085 or OCPOBL_15240 or OCPOBL_21570 or OCPOBL_27065

21. (3R)-3-Hydroxybutanoyl-[acyl-carrier protein]:NADP+ oxidoreductase (rxn05339_c0), EC 2.3.1.86
   NADP + (R)-3-Hydroxybutanoyl-[acyl-carrier protein] ⇌ H+ + NADPH + Acetoacetyl-ACP  (cytosol)
   Genes: OCPOBL_15085 or OCPOBL_15240 or OCPOBL_21570 or OCPOBL_27065

22. (3R)-3-Hydroxydodecanoyl-[acyl-carrier-protein]:NADP+ oxidoreductase (rxn05340_c0), EC 2.3.1.86
   NADP + D-3-Hydroxydodecanoyl-[acp] ⇌ H+ + NADPH + 3-oxododecanoyl-acp  (cytosol)
   Genes: OCPOBL_15085 or OCPOBL_15240 or OCPOBL_21570 or OCPOBL_27065

23. (3R)-3-Hydroxytetradecanoyl-[acyl-carrier-protein]:NADP+ oxidoreductase (rxn05342_c0), EC 2.3.1.86
   NADP + HMA ⇌ H+ + NADPH + 3-oxotetradecanoyl-acp  (cytosol)
   Genes: OCPOBL_15085 or OCPOBL_15240 or OCPOBL_21570 or OCPOBL_27065

24. Tetradecanoyl-[acyl-carrier protein]:malonyl-[acyl-carrier-protein] C-acyltransferase (decarboxylating) (rxn05344_c0), EC 2.3.1.179, 2.3.1.41
   H+ + Myristoyl-ACP + Malonyl-acyl-carrierprotein- → CO2 + 3-oxohexadecanoyl-acp + ACP  (cytosol)
   Genes: OCPOBL_03330 or OCPOBL_12785 or OCPOBL_15085 or OCPOBL_27065

25. butyryl-[acyl-carrier protein]:malonyl-[acyl-carrier-protein] C-acyltransferase (decarboxylating) (rxn05346_c0), EC 2.3.1.179, 2.3.1.41
   H+ + Butyryl-ACP + Malonyl-acyl-carrierprotein- → CO2 + 3-Oxohexanoyl-[acp] + ACP  (cytosol)
   Genes: OCPOBL_03330 or OCPOBL_12785 or OCPOBL_15085 or OCPOBL_27065

26. Acyl-[acyl-carrier-protein]:malonyl-[acyl-carrier-protein] C-acyltransferase (decarboxylating) (rxn05347_c0), EC 2.3.1.179, 2.3.1.41
   H+ + Malonyl-acyl-carrierprotein- + Acetyl-ACP → CO2 + Acetoacetyl-ACP + ACP  (cytosol)
   Genes: OCPOBL_03330 or OCPOBL_12785 or OCPOBL_15085 or OCPOBL_27065

27. Decanoyl-[acyl-carrier protein]:malonyl-[acyl-carrier-protein] C-acyltransferase (decarboxylating) (rxn05348_c0), EC 2.3.1.179, 2.3.1.41
   H+ + Decanoyl-ACP + Malonyl-acyl-carrierprotein- → CO2 + 3-oxododecanoyl-acp + ACP  (cytosol)
   Genes: OCPOBL_03330 or OCPOBL_12785 or OCPOBL_15085 or OCPOBL_27065

28. Dodecanoyl-[acyl-carrier protein]: malonyl-CoA C-acyltransferase(decarboxylating, oxoacyl- and enoyl-reducing and thioester-hydrolysing) (rxn05355_c0), EC 2.3.1.86, 2.3.1.85
   H+ + NADPH + (2E)-Dodecenoyl-[acp] → NADP + Dodecanoyl-ACP  (cytosol)
   Genes: OCPOBL_15085 or OCPOBL_27065

29. dodecanoyl-[acyl-carrier-protein]:malonyl-[acyl-carrier-protein] C-acyltransferase (decarboxylating) (rxn05345_c0), EC 2.3.1.179, 2.3.1.41
   H+ + Dodecanoyl-ACP + Malonyl-acyl-carrierprotein- → CO2 + 3-oxotetradecanoyl-acp + ACP  (cytosol)
   Genes: OCPOBL_03330 or OCPOBL_12785 or OCPOBL_15085 or OCPOBL_27065

30. Dodecanoyl-[acyl-carrier-protein] hydrolase (rxn06556_c0), EC 3.1.2.21
   H2O + Dodecanoyl-ACP → H+ + ACP + ddca  (cytosol)
   Genes: OCPOBL_13920 or OCPOBL_17075 or OCPOBL_28505

31. Acyl-[acyl-carrier protein]:NADP+ oxidoreductase (A-specific) (rxn05995_c0), EC 1.3.1.10, 1.3.1.104, 1.3.1.39
   H+ + NADPH + trans-2,3-Dehydroacyl-[acyl-carrier protein] → NADP + Acyl-[acyl-carrier protein]  (cytosol)

32. (3R)-3-Hydroxypalmitoyl-[acyl-carrier protein] hydro-lyase (rxn06698_c0), EC 4.2.1.59, 4.2.1.58, 4.2.1.60, 4.2.1.61
   R-3-hydroxypalmitoyl-acyl-carrierprotein- ⇌ H2O + 2-Hexadecenoyl-[acyl-carrier protein]  (cytosol)
   Genes: OCPOBL_03340

33. 3-oxoacyl-[acyl-carrier-protein] synthase (n-C12:1) (rxn07997_c0), EC 2.3.1.179, 2.3.1.41
   H+ + Malonyl-acyl-carrierprotein- + cis-dec-3-enoyl-[acyl-carrier protein] → CO2 + ACP + 3-oxo-cis-dodec-5-enoyl-[acyl-carrier protein]  (cytosol)
   Genes: OCPOBL_03330

34. 3-oxoacyl-[acyl-carrier-protein] reductase (n-C12:1) (rxn07987_c0), EC 1.1.1.100
   H+ + NADPH + 3-oxo-cis-dodec-5-enoyl-[acyl-carrier protein] ⇌ NADP + (R)-3-hydroxy-cis-dodec-5-enoyl-[acyl-carrier protein]  (cytosol)
   Genes: OCPOBL_15240 or OCPOBL_21570

35. 3-hydroxyacyl-[acyl-carrier-protein] dehydratase (n-C12:1) (rxn07976_c0), EC 4.2.1.59, 4.2.1.58, 4.2.1.60, 4.2.1.61
   (R)-3-hydroxy-cis-dodec-5-enoyl-[acyl-carrier protein] → H2O + trans-3-cis-5-dodecenoyl-[acyl-carrier protein]  (cytosol)
   Genes: OCPOBL_03340

36. 3-oxoacyl-[acyl-carrier-protein] synthase (n-C14:1) (rxn07998_c0), EC 2.3.1.179, 2.3.1.41
   H+ + Malonyl-acyl-carrierprotein- + cis-dodec-5-enoyl-[acyl-carrier protein] → CO2 + ACP + 3-oxo-cis-myristol-7-eoyl-[acyl-carrier protein]  (cytosol)
   Genes: OCPOBL_03330

37. 3-oxoacyl-[acyl-carrier-protein] reductase (n-C14:1) (rxn07989_c0), EC 1.1.1.100
   H+ + NADPH + 3-oxo-cis-myristol-7-eoyl-[acyl-carrier protein] ⇌ NADP + (R)-3-hydroxy-cis-myristol-7-eoyl-[acyl-carrier protein]  (cytosol)
   Genes: OCPOBL_15240 or OCPOBL_21570

38. 3-hydroxyacyl-[acyl-carrier-protein] dehydratase (n-C14:1) (rxn07977_c0), EC 4.2.1.59, 4.2.1.58, 4.2.1.60, 4.2.1.61
   (R)-3-hydroxy-cis-myristol-7-eoyl-[acyl-carrier protein] → H2O + trans-3-cis-7-myristoleoyl-[acyl-carrier protein]  (cytosol)
   Genes: OCPOBL_03340

39. 3-oxoacyl-[acyl-carrier-protein] synthase (n-C16:1) (rxn08000_c0), EC 2.3.1.179, 2.3.1.41
   H+ + Malonyl-acyl-carrierprotein- + Tetradecenoyl-ACP → CO2 + ACP + 3-oxo-cis-palm-9-eoyl-[acyl-carrier protein]  (cytosol)
   Genes: OCPOBL_03330

40. 3-oxoacyl-[acyl-carrier-protein] reductase (n-C16:1) (rxn07991_c0), EC 1.1.1.100
   H+ + NADPH + 3-oxo-cis-palm-9-eoyl-[acyl-carrier protein] ⇌ NADP + (R)-3-hydroxy-cis-palm-9-eoyl-[acyl-carrier protein]  (cytosol)
   Genes: OCPOBL_15240 or OCPOBL_21570

41. 3-hydroxyacyl-[acyl-carrier-protein] dehydratase (n-C16:1) (rxn07978_c0), EC 4.2.1.59, 4.2.1.58, 4.2.1.60, 4.2.1.61
   (R)-3-hydroxy-cis-palm-9-eoyl-[acyl-carrier protein] → H2O + trans-3-cis-9-palmitoleoyl-[acyl-carrier protein]  (cytosol)
   Genes: OCPOBL_03340

42. 3-oxoacyl-[acyl-carrier-protein] synthase (n-C18:1) (rxn08002_c0), EC 2.3.1.179, 2.3.1.41
   H+ + Malonyl-acyl-carrierprotein- + Hexadecenoyl-ACP → CO2 + ACP + 3-oxo-cis-vacc-11-enoyl-[acyl-carrier protein]  (cytosol)
   Genes: OCPOBL_03330

43. 3-oxoacyl-[acyl-carrier-protein] reductase (n-C18:1) (rxn07993_c0), EC 1.1.1.100
   H+ + NADPH + 3-oxo-cis-vacc-11-enoyl-[acyl-carrier protein] ⇌ NADP + (R)-3-hydroxy-cis-vacc-11-enoyl-[acyl-carrier protein]  (cytosol)
   Genes: OCPOBL_15240 or OCPOBL_21570

44. 3-hydroxyacyl-[acyl-carrier-protein] dehydratase (n-C18:1) (rxn07980_c0), EC 4.2.1.59, 4.2.1.58, 4.2.1.60, 4.2.1.61
   (R)-3-hydroxy-cis-vacc-11-enoyl-[acyl-carrier protein] → H2O + trans-3-cis-11-vacceoyl-[acyl-carrier protein]  (cytosol)
   Genes: OCPOBL_03340

45. fatty-acyl-ACP hydrolase (rxn08433_c0), EC 3.1.2.14
   H2O + Decanoyl-ACP → H+ + ACP + Decanoate  (cytosol)

46. fatty-acyl-ACP hydrolase (rxn08434_c0), EC 3.1.2.14
   H2O + Myristoyl-ACP → H+ + ACP + Myristic acid  (cytosol)

47. fatty-acyl-ACP hydrolase (rxn09456_c0), EC 3.1.2.14
   H2O + Octadecanoyl-ACP → H+ + ACP + ocdca  (cytosol)

48. b-ketoacyl synthetase (Iso-C14:0) (rxn13667_c0), EC 2.3.1.179, 2.3.1.41
   12 H+ + 8 NADPH + 4 Malonyl-acyl-carrierprotein- + Iso-C6:0 ACP → 4 H2O + 4 CO2 + 8 NADP + 4 ACP + Iso-C14:0 ACP  (cytosol)
   Genes: OCPOBL_03330

49. b-ketoacyl synthetase (Iso-C15:0) (rxn13668_c0), EC 2.3.1.179, 2.3.1.41
   12 H+ + 8 NADPH + 4 Malonyl-acyl-carrierprotein- + Iso-C7:0 ACP → 4 H2O + 4 CO2 + 8 NADP + 4 ACP + iso-C15:0 ACP  (cytosol)
   Genes: OCPOBL_03330

50. b-ketoacyl synthetase (C15:0) (rxn13669_c0), EC 2.3.1.179, 2.3.1.41
   15 H+ + 10 NADPH + 5 Malonyl-acyl-carrierprotein- + Fatty Acid (n-C5:0 ACP) → 5 H2O + 5 CO2 + 10 NADP + 5 ACP + pentadecanoyl-ACP (n-C15:0ACP)  (cytosol)
   Genes: OCPOBL_03330

51. b-ketoacyl synthetase (Iso-C16:0) (rxn13671_c0), EC 2.3.1.179, 2.3.1.41
   15 H+ + 10 NADPH + 5 Malonyl-acyl-carrierprotein- + Iso-C6:0 ACP → 5 H2O + 5 CO2 + 10 NADP + 5 ACP + Iso-C16:0 ACP  (cytosol)
   Genes: OCPOBL_03330

52. b-ketoacyl synthetase (C17:0) (rxn13673_c0), EC 2.3.1.179, 2.3.1.41
   18 H+ + 12 NADPH + 6 Malonyl-acyl-carrierprotein- + Fatty Acid (n-C5:0 ACP) → 6 H2O + 6 CO2 + 12 NADP + 6 ACP + heptadecanoyl-ACP (n-C17:0ACP)  (cytosol)
   Genes: OCPOBL_03330

53. RXN-9548 (rxn34724_c0), EC 3.1.2.14
   H2O + Stearoyl-[acyl-carrier protein] → H+ + ACP + ocdca  (cytosol)